SRR9205747.asm1 (Gibbons-Lab/2021_microbiome_course_data): Inorganic Ion Transport and Metabolism
Organism: an organism or community that the file does not name
52 reactions and 53 genes.
The model file names no subsystems; reactions are grouped by the subsystem or pathway that their identifiers have in BiGG, VMH, KEGG or MetaCyc, so a group may be only a fragment of its pathway.

reaction | equation | compartment | EC | gene rule | PMID
CAt6pp: Calcium / sodium antiporter (1:1) | Calcium [cytosol] + Sodium [periplasm] <-> Calcium [periplasm] + Sodium [cytosol] | several | - | k141_17_143 | -
CLt3_2pp: Chloride transport out via proton antiport (2:1) (periplasm) | 2 Chloride [cytosol] + H+ [periplasm] -> 2 Chloride [periplasm] + H+ [cytosol] | several | - | k141_53_33 or k141_97_192 | -
CU2abcpp: Copper (Cu+2) ABC transporter (periplasm) | ATP [cytosol] + Copper [cytosol] + H2O [cytosol] -> ADP [cytosol] + Copper [periplasm] + H+ [cytosol] + Phosphate [cytosol] | several | 3.6.3.4 | k141_89_52 or k141_99_265 | -
CYANSTpp: Cyanide sulfurtransferase (periplasmic) | Hydrogen cyanide + Thiosulfate -> H+ + Sulfite + Thiocyanate | periplasm | 2.8.1.1 | k141_89_28 | -
DHBSZ3FEtonex: 23dhbsz3  Fe III import | 2-3-dihydroxybenzoylserine trimer-Fe-III [extracellular space] + H+ [periplasm] -> 2-3-dihydroxybenzoylserine trimer-Fe-III [periplasm] + H+ [cytosol] | several | - | k141_77_47 | -
DHBSZ3FEabcpp: 23dhbsz3 Fe III transport via ABC system periplasm | ATP [cytosol] + 2-3-dihydroxybenzoylserine trimer-Fe-III [periplasm] + H2O [cytosol] -> ADP [cytosol] + 2-3-dihydroxybenzoylserine trimer-Fe-III [cytosol] + H+ [cytosol] + Phosphate [cytosol] | several | - | k141_34_310 and k141_76_14 | -
FE3DHBZS3R: Fe(III)-(2,3-dihydroxybenzoylserine)3 reductase via NADPH | 2 2-3-dihydroxybenzoylserine trimer-Fe-III + NADPH -> 2 2-3-dihydroxybenzoylserine trimer + 2 Fe2+ + 3 H+ + NADP+ | cytosol | - | - | -
DHBZS3H: 23DHBS polymer hydrolase | 2-3-dihydroxybenzoylserine trimer + H2O -> 2-3-dihydroxybenzoylserine dimer + 2,3-dihydroxybenzoylserine + H+ | cytosol | - | - | -
DHBZS2H: 23DHBS polymer hydrolase | 2-3-dihydroxybenzoylserine dimer + H2O -> 2 2,3-dihydroxybenzoylserine + H+ | cytosol | - | - | -
FE2abcpp: Iron (II) transport via ABC system (periplasm) | ATP [cytosol] + Fe2+ [periplasm] + H2O [cytosol] -> ADP [cytosol] + Fe2+ [cytosol] + H+ [cytosol] + Phosphate [cytosol] | several | - | k141_34_133 or k141_93_147 | -
FE2t2pp: Iron (II) transport in via proton symport (periplasm) | Fe2+ [periplasm] + H+ [periplasm] -> Fe2+ [cytosol] + H+ [cytosol] | several | - | k141_77_239 | -
FE3DCITabcpp: Iron transport from ferric-dicitrate via ABC system (periplasm) | ATP [cytosol] + Fe(III)dicitrate [periplasm] + H2O [cytosol] -> ADP [cytosol] + 2 Citrate [cytosol] + Iron (Fe3+) [cytosol] + H+ [cytosol] + Phosphate [cytosol] | several | - | k141_76_13 or (k141_34_310 and k141_76_14) or (k141_74_1 and k141_76_14) | -
FEENTERabcpp: Fe-enterobactin transport via ABC system (periplasm) | ATP [cytosol] + Fe-enterobactin [periplasm] + H2O [cytosol] -> ADP [cytosol] + Fe-enterobactin [cytosol] + H+ [cytosol] + Phosphate [cytosol] | several | 3.6.3.34 | k141_34_310 and k141_76_14 | -
FEENTERR4: Fe-enterobactin reduction via nadph | 2 Fe-enterobactin + NADPH -> 2 Enterochelin + 2 Fe2+ + H+ + NADP+ | cytosol | - | - | -
FEENTERtex: Enterochelin transport (secretion periplasm) | Enterochelin [periplasm] + H+ [periplasm] -> Enterochelin [extracellular space] + H+ [cytosol] | several | - | - | -
FEROpp: Ferroxidase | 4 Fe2+ + 4 H+ + O2 -> 4 Iron (Fe3+) + 2 H2O | periplasm | 1.16.3.1 | - | -
FE3abcpp: Iron (III) transport via ABC system (periplasm to cytoplasm) | ATP [cytosol] + Iron (Fe3+) [periplasm] + H2O [cytosol] -> ADP [cytosol] + Iron (Fe3+) [cytosol] + H+ [cytosol] + Phosphate [cytosol] | several | 3.6.3.30 | k141_0_22 or k141_52_21 or (k141_52_159 and k141_52_21) | -
HG2abcpp: Mercury (Hg+2) ABC transporter (periplasm) | ATP [cytosol] + H2O [cytosol] + Mercury charged 2 [cytosol] -> ADP [cytosol] + H+ [cytosol] + Mercury charged 2 [periplasm] + Phosphate [cytosol] | several | - | k141_89_52 | -
MG2tpp: Magnesium (+2) transport in via diffusion | Magnesium [periplasm] -> Magnesium [cytosol] | several | - | k141_86_20 or k141_97_134 | -
MG2uabcpp: Magnesium (Mg+2) ABC transporter (ubtake, periplasm) | ATP [cytosol] + H2O [cytosol] + Magnesium [periplasm] -> ADP [cytosol] + H+ [cytosol] + Magnesium [cytosol] + Phosphate [cytosol] | several | 3.6.3.2 | k141_88_74 or k141_89_67 or (k141_30_48 and k141_97_134) | -
MNabc_1: Manganese Mn2 transport via ABC system periplasm | ATP [cytosol] + H2O [cytosol] + Manganese [periplasm] -> ADP [cytosol] + H+ [cytosol] + Manganese [cytosol] + Phosphate [cytosol] | several | 3.6.3.35 | k141_24_19 or k141_34_133 or k141_5_136 or k141_89_251 | -
NAt3pp: Sodium transport out via proton antiport (cytoplasm to periplasm) | H+ [periplasm] + Sodium [cytosol] -> H+ [cytosol] + Sodium [periplasm] | several | - | k141_25_40 or k141_53_47 or k141_62_154 or k141_73_87 | -
NH4tpp: Ammonia reversible transport (periplasm) | Ammonium [periplasm] <-> Ammonium [cytosol] | several | - | k141_77_100 (can also be spontaneous) | -
NO2t2rpp: Nitrite transport in via proton symport, reversible (periplasm) | H+ [periplasm] + Nitrite [periplasm] -> H+ [cytosol] + Nitrite [cytosol] | several | - | k141_97_68 | -
O2tpp: O2 transport via diffusion (periplasm) | O2 [periplasm] <-> O2 [cytosol] | several | - | none (spontaneous) | -
PIt2rpp: Phosphate reversible transport via symport (periplasm) | H+ [periplasm] + Phosphate [periplasm] -> H+ [cytosol] + Phosphate [cytosol] | several | - | k141_53_46 | -
PItpp: Phosphate export via facillated diffusion (periplasm) | Phosphate [cytosol] -> Phosphate [periplasm] | several | - | k141_89_63 | -
PIuabcpp: Phosphate transport via ABC system (uptake, periplasm) | ATP [cytosol] + H2O [cytosol] + Phosphate [periplasm] -> ADP [cytosol] + H+ [cytosol] + 2 Phosphate [cytosol] | several | 3.6.3.27 | k141_36_14 and k141_36_15 and k141_36_16 | -
SALCHS4FEabcpp: Salmochelin S4 Fe III transport via ABC system periplasm | ATP [cytosol] + H2O [cytosol] + Salmochelin-S4-Fe-III [periplasm] -> ADP [cytosol] + H+ [cytosol] + Phosphate [cytosol] + Salmochelin-S4-Fe-III [cytosol] | several | - | k141_34_310 and k141_76_14 | -
SALCHS4FER2: Salmochelin S4 Fe III reduction Fe III unloading | Reduced FMN + 2 Salmochelin-S4-Fe-III -> 2 Fe2+ + FMN C17H19N4O9P + 4 H+ + 2 Salmochelin-S4 | cytosol | - | - | -
SALCHS4tex: Salmochelin S4 transport secretion periplasm | H+ [periplasm] + Salmochelin-S4 [periplasm] -> H+ [cytosol] + Salmochelin-S4 [extracellular space] | several | - | - | -
SELTt: Selenite transport via diffusion, cytosol | Selenite [extracellular space] <-> Selenite [cytosol] | several | - | - | -
SELabcpp: Selenatenate transport via ABC system (periplasm) | ATP [cytosol] + H2O [cytosol] + Selenate [periplasm] -> ADP [cytosol] + H+ [cytosol] + Phosphate [cytosol] + Selenate [cytosol] | several | - | k141_74_1 or k141_97_322 | -
SELtpp: Selenate transport via proton symport (periplasm) | 2 H+ [periplasm] + Selenate [periplasm] -> 2 H+ [cytosol] + Selenate [cytosol] | several | - | k141_97_322 | -
SLNTabcpp: Selenite ABC transporter (periplasm) | ATP [cytosol] + H2O [cytosol] + Selenite [periplasm] -> ADP [cytosol] + H+ [cytosol] + Phosphate [cytosol] + Selenite [cytosol] | several | - | k141_97_322 | -
SLNTtpp: Selenite transport via proton symport (periplasm) | H+ [periplasm] + Selenite [periplasm] -> H+ [cytosol] + Selenite [cytosol] | several | - | k141_97_322 | -
SO4t2pp: Sulfate transport in via proton symport (periplasm to cytoplasm) | H+ [periplasm] + Sulfate [periplasm] -> H+ [cytosol] + Sulfate [cytosol] | several | - | k141_89_165 | -
SULabcpp: Sulfate transport via ABC system (periplasm) | ATP [cytosol] + H2O [cytosol] + Sulfate [periplasm] -> ADP [cytosol] + H+ [cytosol] + Phosphate [cytosol] + Sulfate [cytosol] | several | 3.6.3.25 | k141_34_310 or k141_36_15 or k141_74_1 or k141_93_81 or k141_97_322 or (k141_36_15 and k141_93_81) | -
TSULabcpp: Thiosulfate transport via ABC system (periplasm) | ATP [cytosol] + H2O [cytosol] + Thiosulfate [periplasm] -> ADP [cytosol] + H+ [cytosol] + Phosphate [cytosol] + Thiosulfate [cytosol] | several | 3.6.3.25 | k141_74_1 or k141_97_322 | -
CD2abcpp: Cadmium (Cd+2) ABC transporter (periplasm) | ATP [cytosol] + Cadmium [cytosol] + H2O [cytosol] -> ADP [cytosol] + Cadmium [periplasm] + H+ [cytosol] + Phosphate [cytosol] | several | 3.6.3.3, 3.6.3.46 | k141_89_52 | -
CD2tpp: Cadmium (+2) transport in via permease (no H+) | Cadmium [periplasm] -> Cadmium [cytosol] | several | - | - | -
COBALT2abcpp: Cobalt (Co+2) ABC transporter (periplasm) | ATP [cytosol] + Co2+ [cytosol] + H2O [cytosol] -> ADP [cytosol] + Co2+ [periplasm] + H+ [cytosol] + Phosphate [cytosol] | several | - | k141_74_1 or k141_89_52 | -
COBALT2tpp: Cobalt transport in via permease (no H+) | Co2+ [periplasm] -> Co2+ [cytosol] | several | - | k141_86_20 | -
Cobalt2abcppI: Cobalt II transport via ABC system periplasm I | ATP [cytosol] + Co2+ [periplasm] + H2O [cytosol] -> ADP [cytosol] + Co2+ [cytosol] + H+ [cytosol] + Phosphate [cytosol] | several | - | k141_62_145 or k141_74_1 | -
Kabcpp: Potassium ABC transporter (periplasm) | ATP [cytosol] + H2O [cytosol] + Potassium [periplasm] -> ADP [cytosol] + H+ [cytosol] + Potassium [cytosol] + Phosphate [cytosol] | several | 3.6.3.10, 3.6.3.12 | (k141_61_16 and k141_61_17) or (k141_61_15 and k141_61_16 and k141_61_17) or (k141_61_12 and k141_61_15 and k141_61_16 and k141_61_17) | -
Kt3pp: Potassium transport out via proton antiport (periplasm) | H+ [periplasm] + Potassium [cytosol] -> H+ [cytosol] + Potassium [periplasm] | several | - | k141_25_40 or k141_53_47 or k141_53_98 or k141_77_284 or k141_97_107 | -
Kt2pp: Potassium transport in via proton symport (periplasm) | H+ [periplasm] + Potassium [periplasm] -> H+ [cytosol] + Potassium [cytosol] | several | - | k141_30_50 or k141_30_59 or k141_53_16 or k141_97_76 | -
NI2abcpp: Nickle (Ni+2) ABC transporter (periplasm) | ATP [cytosol] + H2O [cytosol] + Nickel [cytosol] -> ADP [cytosol] + H+ [cytosol] + Nickel [periplasm] + Phosphate [cytosol] | several | 3.6.3.24 | k141_89_52 | -
NI2tpp: Nickel (+2) transport in via permease (no H+) | Nickel [periplasm] -> Nickel [cytosol] | several | - | k141_86_20 | -
NI2uabcpp: Nickel transport via ABC system (uptake, periplasm) | ATP [cytosol] + H2O [cytosol] + Nickel [periplasm] -> ADP [cytosol] + H+ [cytosol] + Nickel [cytosol] + Phosphate [cytosol] | several | 3.6.3.24 | k141_34_310 or k141_44_19 or k141_57_69 or k141_74_1 or k141_88_74 | -
ZN2abcpp: Zinc (Zn+2) ABC transporter, efflux (periplasm) | ATP [cytosol] + H2O [cytosol] + Zinc [cytosol] -> ADP [cytosol] + H+ [cytosol] + Phosphate [cytosol] + Zinc [periplasm] | several | 3.6.3.5 | k141_89_52 | -
ZNabcpp: Zinc (Zn+2) transport via ABC system (periplasm) | ATP [cytosol] + H2O [cytosol] + Zinc [periplasm] -> ADP [cytosol] + H+ [cytosol] + Phosphate [cytosol] + Zinc [cytosol] | several | 3.6.3.5 | k141_5_136 or k141_89_251 or (k141_34_133 and k141_89_251) | -